agita_genomic (mishakula-group/Dechloromonas_agitata_GSM): ppGpp biosynthesis
Organism: an organism or community that the file does not name
16 reactions and 6 genes.

reaction | equation | compartment | EC | gene rule | PMID
rxn00107_c0: ATP:2'-deoxy-5-hydroxymethylcytidine-5'-diphosphate phosphotransferase | ATP-c0 + 2'-Deoxy-5-hydroxymethylcytidine-5'-diphosphate <-> ADP-c0 + 2'-Deoxy-5-hydroxymethylcytidine-5'-triphosphate | cytosol | 2.7.4.6 | NZ_KI912532_1_2132336_2132755 | -
NDPK2: ATP:UDP phosphotransferase | ATP-c0 + UDP-c0 <-> ADP-c0 + UTP-c0 | cytosol | 2.7.4.6 | NZ_KI912532_1_2132336_2132755 | -
ATGDm: ATP:GDP phosphotransferase | ATP-c0 + GDP-c0 <-> ADP-c0 + GTP-c0 | cytosol | 2.7.4.6 | NZ_KI912532_1_2132336_2132755 | -
rxn00238_c0: ATP:nucleoside-diphosphate phosphotransferase | ATP-c0 + NDP <-> ADP-c0 + NTP | cytosol | 2.7.4.6 | NZ_KI912532_1_2132336_2132755 | -
NDPK3: ATP:CDP phosphotransferase | ATP-c0 + CDP-c0 <-> ADP-c0 + CTP-c0 | cytosol | 2.7.4.6 | NZ_KI912532_1_2132336_2132755 | -
NDPK9: ATP:IDP phosphotransferase | ATP-c0 + IDP-c0 <-> ADP-c0 + ITP-c0 | cytosol | 2.7.4.6 | NZ_KI912532_1_2132336_2132755 | -
NDPK8: ATP:dADP phosphotransferase | ATP-c0 + dADP-c0 <-> ADP-c0 + dATP-c0 | cytosol | 2.7.4.6 | NZ_KI912532_1_2132336_2132755 | -
ATDGDm: ATP:dGDP phosphotransferase | ATP-c0 + dGDP-c0 <-> ADP-c0 + dGTP-c0 | cytosol | 2.7.4.6 | NZ_KI912532_1_2132336_2132755 | -
NDPK4: ATP:dTDP phosphotransferase | ATP-c0 + dTDP-c0 <-> ADP-c0 + TTP-c0 | cytosol | 2.7.4.6 | NZ_KI912532_1_2132336_2132755 | -
NDPK7: ATP:dCDP phosphotransferase | ATP-c0 + dCDP-c0 <-> ADP-c0 + dCTP-c0 | cytosol | 2.7.4.6 | NZ_KI912532_1_2132336_2132755 | -
NDPK6: ATP:dUDP phosphotransferase | ATP-c0 + dUDP-c0 <-> ADP-c0 + dUTP-c0 | cytosol | 2.7.4.6 | NZ_KI912532_1_2132336_2132755 | -
NDPK10: ATP:dIDP phosphotransferase | ATP-c0 + dIDP-c0 <-> ADP-c0 + dITP-c0 | cytosol | 2.7.4.6 | NZ_KI912532_1_2132336_2132755 | -
GTPDPK: ATP:GTP 3'-diphosphotransferase | ATP-c0 + GTP-c0 -> 2 H+-c0 + AMP-c0 + Guanosine 5'-triphosphate,3'-diphosphate-c0 | cytosol | 2.7.6.5 | NZ_KI912532_1_1264594_1266519 or NZ_KI912532_1_3060592_3058556 | -
GDTP: guanosine 3'-diphosphate 5'-triphosphate 5'-phosphohydrolase | H2O-c0 + Guanosine 5'-triphosphate,3'-diphosphate-c0 -> Phosphate-c0 + H+-c0 + Guanosine 3',5'-bis(diphosphate)-c0 | cytosol | 3.6.1.40 | NZ_KI912532_1_2383182_2383916 or NZ_KI912532_1_3361296_3359881 | -
PPGPPDP: guanosine-3',5'-bis(diphosphate) 3'-diphosphohydrolase | H2O-c0 + Guanosine 3',5'-bis(diphosphate)-c0 -> PPi-c0 + GDP-c0 | cytosol | 3.1.7.2 | NZ_KI912532_1_3060670_3058556 | -
GDPDPK: GDPPYPHOSKIN-RXN.c | ATP-c0 + GDP-c0 -> 2 H+-c0 + AMP-c0 + Guanosine 3',5'-bis(diphosphate)-c0 | cytosol | 2.7.6.5 | NZ_KI912532_1_1264594_1266519 or NZ_KI912532_1_3060592_3058556 | -